Alternate Carbon Metabolism in an organism or community that the file does not name
Subsystem of SRR9206446.asm1 (Gibbons-Lab/2021_microbiome_course_data), a genome-scale metabolic model of an organism or community that the file does not name. It holds 138 reactions and 116 genes.
The model file names no subsystems; reactions are grouped by the subsystem or pathway that their identifiers have in BiGG, VMH, KEGG or MetaCyc, so a group may be only a fragment of its pathway.

reaction | equation | compartment | EC | gene rule | PMID
12PPDt: S-Propane-1,2-diol facilitated transport | (S)-Propane-1,2-diol [extracellular space] <-> (S)-Propane-1,2-diol [cytosol] | several | - | k141_61_166 | -
LCARS: Lacaldehyde reductase (S-propane-1,2-diol forming) | H+ + L-Lactaldehyde + Nicotinamide adenine dinucleotide - reduced <-> (S)-Propane-1,2-diol + Nicotinamide adenine dinucleotide | cytosol | 1.1.1.77 | k141_38_82 or k141_6_22 | -
13PPDH2: 1,3-propanediol dehydrogenase | 3-Hydroxypropanal + H+ + Nicotinamide adenine dinucleotide phosphate - reduced <-> 1,3-Propanediol + Nicotinamide adenine dinucleotide phosphate | cytosol | - | k141_14_50 | -
2DGLCNRx: 2-dehydro-D-gluconate reductase (NADH) | 2-Dehydro-D-gluconate + H+ + Nicotinamide adenine dinucleotide - reduced -> D-Gluconate + Nicotinamide adenine dinucleotide | cytosol | - | k141_17_64 or k141_85_65 | -
5DKGR: 5-keto-D-gluconate 5-reductase | D-Gluconate + Nicotinamide adenine dinucleotide <-> 5-Dehydro-D-gluconate + H+ + Nicotinamide adenine dinucleotide - reduced | cytosol | - | k141_27_36 | -
5DGLCNR: 5-dehydro-D-gluconate reductase | 5-Dehydro-D-gluconate + H+ + Nicotinamide adenine dinucleotide phosphate - reduced -> D-Gluconate + Nicotinamide adenine dinucleotide phosphate | cytosol | 1.1.1.69 | k141_27_36 | -
GNK: Gluconokinase | ATP + D-Gluconate -> 6-Phospho-D-gluconate + ADP + H+ | cytosol | 2.7.1.12 | k141_123_141 | -
IDOND: L-idonate 5-dehydrogenase | 5-Dehydro-D-gluconate + H+ + Nicotinamide adenine dinucleotide - reduced <-> L-Idonate + Nicotinamide adenine dinucleotide | cytosol | 1.1.1.264, 1.1.1.366 | - | -
2DGLCNRy: 2-dehydro-D-gluconate reductase (NADPH) | 2-Dehydro-D-gluconate + H+ + Nicotinamide adenine dinucleotide phosphate - reduced -> D-Gluconate + Nicotinamide adenine dinucleotide phosphate | cytosol | 1.1.1.215 | k141_17_64 or k141_85_65 | -
AAMYL: Alpha-amylase | 1,4-alpha-D-glucan -> Maltohexaose | cytosol | - | k141_126_10 | -
AMALT4: Amylomaltase (maltohexaose) | Maltose + Maltohexaose -> D-Glucose + Maltoheptaose | cytosol | 2.4.1.25 | k141_33_211 | -
XYLI2: Xylose isomerase | D-Glucose <-> D-Fructose | cytosol | 5.3.1.5 | k141_63_438 | -
HEX7: Hexokinase (D-fructose:ATP) | ATP + D-Fructose -> ADP + D-Fructose 6-phosphate + H+ | cytosol | 2.7.1.1, 2.7.1.4 | k141_110_17 or k141_122_44 or k141_38_100 or k141_59_7 or k141_88_3 | -
ALLULPE: Allulose 6-phosphate epimerase | Allulose 6-phosphate <-> D-Fructose 6-phosphate | cytosol | 5.1.3.- | - | -
F6PP: D-fructose 6-phosphate phosphatase | D-Fructose 6-phosphate + H2O -> D-Fructose + Phosphate | cytosol | - | k141_126_19 or k141_129_67 | -
MAN6PI: Mannose-6-phosphate isomerase | D-Mannose 6-phosphate <-> D-Fructose 6-phosphate | cytosol | 5.3.1.8 | k141_122_22 or k141_15_23 or k141_51_23 or k141_89_15 | -
MLTG5: Maltodextrin glucosidase (maltoheptaose) | H2O + Maltoheptaose -> D-Glucose + Maltohexaose | cytosol | 3.2.1.20 | k141_115_1 or k141_38_5 | -
MLTG4: Maltodextrin glucosidase (maltohexaose) | H2O + Maltohexaose -> D-Glucose + Maltopentaose | cytosol | 3.2.1.20 | k141_115_1 or k141_38_5 | -
AMALT3: Amylomaltase (maltopentaose) | Maltose + Maltopentaose -> D-Glucose + Maltohexaose | cytosol | 2.4.1.25 | k141_33_211 | -
MLTP2: Maltodextrin phosphorylase (maltohexaose) | Maltohexaose + Phosphate <-> D-Glucose 1-phosphate + Maltopentaose | cytosol | 2.4.1.1 | k141_8_8 | -
MLTP1: Maltodextrin phosphorylase (maltopentaose) | Maltopentaose + Phosphate <-> D-Glucose 1-phosphate + Maltotetraose | cytosol | 2.4.1.1 | k141_8_8 | -
MLTP3: Maltodextrin phosphorylase (maltoheptaose) | Maltoheptaose + Phosphate <-> D-Glucose 1-phosphate + Maltohexaose | cytosol | 2.4.1.1 | k141_8_8 | -
PGMT: Phosphoglucomutase | D-Glucose 1-phosphate <-> D-Glucose 6-phosphate | cytosol | 5.4.2.2, 5.4.2.5, 5.4.2.8 | k141_120_23 or k141_17_37 or k141_45_115 or k141_83_9 | -
MOTS3: Maltooligosyltrehalose synthase (maltohexaose) | Maltohexaose -> Maltotetraosyltrehalose | cytosol | - | - | -
MOTH3: Maltooligosyltrehalose trehalohydrolase (maltotetraosyltrehalose) | H2O + Maltotetraosyltrehalose -> Maltotetraose + Trehalose | cytosol | - | k141_93_55 | -
AMALT2: Amylomaltase (maltotetraose) | Maltose + Maltotetraose -> D-Glucose + Maltopentaose | cytosol | 2.4.1.25 | k141_33_211 | -
MLTG3: Maltodextrin glucosidase (maltopentaose) | H2O + Maltopentaose -> D-Glucose + Maltotetraose | cytosol | 3.2.1.20, 3.2.1.74 | k141_115_1 or k141_38_5 | -
MLTG2: Maltodextrin glucosidase (maltotetraose) | H2O + Maltotetraose -> D-Glucose + Maltotriose | cytosol | - | k141_115_1 or k141_26_2 or k141_38_5 | -
AMALT1: Amylomaltase (maltotriose) | Maltose + Maltotriose -> D-Glucose + Maltotetraose | cytosol | 2.4.1.25 | k141_33_211 | -
MLTG1: Maltodextrin glucosidase (maltotriose) | H2O + Maltotriose -> D-Glucose + Maltose | cytosol | 3.2.1.20 | k141_115_1 or k141_129_131 or k141_26_2 or k141_38_5 | -
MTI: Maltose trehalose isomerase | Trehalose <-> Maltose | cytosol | 5.4.99.16 | k141_26_2 or k141_38_5 | -
MOTS2: Maltooligosyltrehalose synthase (maltopentaose) | Maltopentaose -> Maltotriosyltrehalose | cytosol | - | - | -
MOTH2: Maltooligosyltrehalose trehalohydrolase (maltotriosyltrehalose) | H2O + Maltotriosyltrehalose -> Maltotriose + Trehalose | cytosol | - | k141_93_55 | -
AAMYLpp: Alpha-amylase (periplasm) | 1,4-alpha-D-glucan -> Maltohexaose | periplasm | - | k141_38_5 | -
ACM6PH: N-acetylmuramate 6-phosphate hydrolase | N-acetylmuramate 6-phosphate + H2O -> N-Acetyl-D-glucosamine 6-phosphate + D-Lactate | cytosol | 4.2.1.126 | k141_61_133 | -
AGDC: N-acetylglucosamine-6-phosphate deacetylase | N-Acetyl-D-glucosamine 6-phosphate + H2O -> Acetate + D-Glucosamine 6-phosphate | cytosol | 3.5.1.25 | k141_38_111 or k141_75_132 | -
G6PDA: Glucosamine-6-phosphate deaminase | D-Glucosamine 6-phosphate + H2O -> D-Fructose 6-phosphate + Ammonium | cytosol | 3.5.99.6 | k141_111_11 | -
AMANAPEr: N-acetylmannosamine 6-phosphate epimerase | N-Acetyl-D-mannosamine 6-phosphate <-> N-Acetyl-D-glucosamine 6-phosphate | cytosol | 5.1.3.9 | - | -
ALCD1: Alcohol dehydrogenase (methanol) | Methanol + Nicotinamide adenine dinucleotide <-> Formaldehyde + H+ + Nicotinamide adenine dinucleotide - reduced | cytosol | 1.1.1.244 | k141_38_82 or k141_6_22 or k141_83_290 | -
ALCD19: Alcohol dehydrogenase (glycerol) | D-Glyceraldehyde + H+ + Nicotinamide adenine dinucleotide - reduced <-> Glycerol + Nicotinamide adenine dinucleotide | cytosol | 1.1.1.21, 1.1.1.72 | k141_6_22 | -
GLYK: Glycerol kinase | ATP + Glycerol -> ADP + Glycerol 3-phosphate + H+ | cytosol | 2.7.1.30 | k141_123_141 or k141_53_12 | -
G3PD2: Glycerol-3-phosphate dehydrogenase (NADP) | Glycerol 3-phosphate + Nicotinamide adenine dinucleotide phosphate <-> Dihydroxyacetone phosphate + H+ + Nicotinamide adenine dinucleotide phosphate - reduced | cytosol | 1.1.1.94 | k141_83_13 | -
ALKP: Alkaline phosphatase | Dihydroxyacetone phosphate + H2O -> Dihydroxyacetone + Phosphate | cytosol | 3.1.3.1, 3.1.3.2 | k141_112_44 or k141_58_14 | -
DHAPT: Dihydroxyacetone phosphotransferase | Dihydroxyacetone + Phosphoenolpyruvate -> Dihydroxyacetone phosphate + Pyruvate | cytosol | 2.7.1.121 | k141_71_42 | -
FCLPA: L-fuculose 1-phosphate aldolase | L-Fuculose 1-phosphate <-> Dihydroxyacetone phosphate + L-Lactaldehyde | cytosol | 4.1.2.17 | k141_125_4 | -
RMPA: Rhamnulose-1-phosphate aldolase | L-Rhamnulose 1-phosphate <-> Dihydroxyacetone phosphate + L-Lactaldehyde | cytosol | 4.1.2.19 | k141_6_18 or k141_6_21 | -
TGBPA: Tagatose-bisphosphate aldolase | D-Tagatose 1,6-biphosphate <-> Dihydroxyacetone phosphate + Glyceraldehyde 3-phosphate | cytosol | 4.1.2.40 | k141_93_26 | -
DDPGALA: 2-dehydro-3-deoxy-6-phosphogalactonate aldolase | 2-Dehydro-3-deoxy-D-galactonate 6-phosphate <-> Glyceraldehyde 3-phosphate + Pyruvate | cytosol | 4.1.2.21, 4.1.2.55 | - | -
MCITL2: Methylisocitrate lyase | Methylisocitrate <-> Pyruvate + Succinate | cytosol | 4.1.3.30 | k141_16_4 | -
OCOAT2r: 3-oxoacid CoA-transferase (Succinyl-CoA: 3-methylbutanoate) | 3-Methylbutanoic acid + Succinyl-CoA <-> Isovaleryl-CoA + Succinate | cytosol | - | k141_115_79 | -
MBCOAi: 3-Methylbutanoyl-CoA:(acceptor) 2,3-oxidoreductase | Flavin adenine dinucleotide oxidized + Isovaleryl-CoA <-> 3-Methylbut-2-enoyl-CoA + Flavin adenine dinucleotide reduced | cytosol | 1.3.8.4, 1.3.8.7, 1.3.99.10 | - | -
PPCSCT: Propanoyl-CoA: succinate CoA-transferase | Propanoyl-CoA + Succinate -> Propionate (n-C3:0) + Succinyl-CoA | cytosol | 2.8.3.1 | k141_115_79 | -
ACCOAL: Acetate-CoA ligase (ADP-forming) | ATP + Coenzyme A + Propionate (n-C3:0) -> ADP + Phosphate + Propanoyl-CoA | cytosol | 6.2.1.13 | k141_6_9 | -
MCITS: 2-methylcitrate synthase | H2O + Oxaloacetate + Propanoyl-CoA -> 2-Methylcitrate + Coenzyme A + H+ | cytosol | 2.3.3.5 | k141_83_65 | -
MCITD: 2-methylcitrate dehydratase | 2-Methylcitrate -> Cis-2-Methylaconitate + H2O | cytosol | 4.2.1.79 | - | -
MICITDr: 2-methylisocitrate dehydratase | Cis-2-Methylaconitate + H2O <-> Methylisocitrate | cytosol | 4.2.1.99 | k141_83_63 | -
PTA2: Phosphate acetyltransferase | Phosphate + Propanoyl-CoA -> Coenzyme A + Propanoyl phosphate | cytosol | 2.3.1.222, 2.3.1.8 | k141_38_11 or k141_83_293 | -
PPAKr: Propionate kinase | ADP + Propanoyl phosphate <-> ATP + Propionate (n-C3:0) | cytosol | 2.7.2.15 | k141_38_10 | -
MMM: Methylmalonyl-CoA mutase | Succinyl-CoA -> (S)-Methylmalonyl-CoA | cytosol | - | k141_83_46 | -
MMCD: Methylmalonyl-CoA decarboxylase | H+ + (S)-Methylmalonyl-CoA -> CO2 + Propanoyl-CoA | cytosol | 4.1.1.41, 4.1.1.9 | k141_93_31 | -
MME: Methylmalonyl-CoA epimerase | (R)-Methylmalonyl-CoA <-> (S)-Methylmalonyl-CoA | cytosol | 5.1.99.1 | k141_93_32 | -
MMM2: Methylmalonyl-CoA mutase | Succinyl-CoA -> (R)-Methylmalonyl-CoA | cytosol | 5.4.99.2 | k141_83_46 or (k141_83_45 and k141_83_46) | -
G3PT: Glycerol-3-phosphatase | Glycerol 3-phosphate + H2O -> Glycerol + Phosphate | cytosol | 3.1.3.2, 3.1.3.21 | k141_126_19 | -
ALCD4: Alcohol dehydrogenase (butanol) | Butanol + Nicotinamide adenine dinucleotide <-> Butanal + H+ + Nicotinamide adenine dinucleotide - reduced | cytosol | 1.1.1.- | k141_6_22 | -
ALDD4: Aldehyde dehydrogenase (butanal, NAD) | Butanal + H2O + Nicotinamide adenine dinucleotide -> Butyrate (n-C4:0) + 2 H+ + Nicotinamide adenine dinucleotide - reduced | cytosol | - | - | -
ALDD3y: Aldehyde dehydrogenase (propanal, NADP) | H2O + Nicotinamide adenine dinucleotide phosphate + Propanal -> 2 H+ + Nicotinamide adenine dinucleotide phosphate - reduced + Propionate (n-C3:0) | cytosol | - | k141_14_50 | -
ALLK: Allose kinase | D-Allose + ATP -> ADP + D-Allose 6-phosphate + H+ | cytosol | 2.7.1.55 | k141_38_100 | -
ALLPI: Allose 6-phosphate isomerase | D-Allose 6-phosphate <-> Allulose 6-phosphate | cytosol | 5.3.1.6 | k141_49_63 | -
ALTRH: Altronate hydrolase | D-Altronate -> 2-Dehydro-3-deoxy-D-gluconate + H2O | cytosol | 4.2.1.7 | k141_14_1 | -
DDGLK: 2-dehydro-3-deoxygluconokinase | 2-Dehydro-3-deoxy-D-gluconate + ATP -> 2-Dehydro-3-deoxy-D-gluconate 6-phosphate + ADP + H+ | cytosol | 2.7.1.178, 2.7.1.45 | k141_14_3 | -
AMANK: N-acetyl-D-mannosamine kinase | N-Acetyl-D-mannosamine + ATP -> N-Acetyl-D-mannosamine 6-phosphate + ADP + H+ | cytosol | 2.7.1.60 | k141_110_17 or k141_52_7 | -
ARABDI: L-fucose isomerase | D Arabinose <-> D-Ribulose | cytosol | 5.3.1.3 | k141_53_14 | -
ARAI: L-arabinose isomerase | L-Arabinose <-> L-Ribulose | cytosol | 5.3.1.4, 5.3.1.5 | k141_125_3 | -
RBK_L1: L-ribulokinase (L-ribulose) | ATP + L-Ribulose -> ADP + H+ + L-Ribulose 5-phosphate | cytosol | 2.7.1.16 | k141_125_2 or k141_63_439 or k141_6_18 | -
RBP4E: L-ribulose-phosphate 4-epimerase | L-Ribulose 5-phosphate <-> D-Xylulose 5-phosphate | cytosol | 5.1.3.4 | k141_125_4 or k141_45_111 | -
CDGUNPD: 3,5-cyclic-nucleotide phosphodiesterase | Cyclic diguanosine monophosphate + H2O -> 5-Phosphoguanylyl(3->5)guanosine + H+ | cytosol | - | k141_36_27 or k141_55_6 or k141_85_173 or k141_85_37 or k141_88_6 | -
DHEDAA: 2,4-dihydroxyhept-2-ene-1,7-dioic acid aldolase | 2,4-Dihydroxyhept-2-enedioate -> Pyruvate + Succinic semialdehyde | cytosol | 4.1.2.52 | - | -
DKGLCNR1: 2,5-diketo-D-gluconate reductase | 2,5-diketo-D-gluconate + H+ + Nicotinamide adenine dinucleotide phosphate - reduced -> 2-Dehydro-L-gulonate + Nicotinamide adenine dinucleotide phosphate | cytosol | - | k141_36_128 | -
2DGULRGx: 2-Dehydro-L-gulonate reductase to gluconate (NADH) | 2-Dehydro-L-gulonate + H+ + Nicotinamide adenine dinucleotide - reduced -> D-Gluconate + Nicotinamide adenine dinucleotide | cytosol | - | k141_17_64 | -
2DGULRGy: 2-Dehydro-L-gulonate reductase to gluconate (NADPH) | 2-Dehydro-L-gulonate + H+ + Nicotinamide adenine dinucleotide phosphate - reduced -> D-Gluconate + Nicotinamide adenine dinucleotide phosphate | cytosol | - | k141_17_64 | -
2DGULRx: 2-dehydro-L-gulonate reductase (NADH) | 2-Dehydro-L-gulonate + H+ + Nicotinamide adenine dinucleotide - reduced -> L-Idonate + Nicotinamide adenine dinucleotide | cytosol | - | k141_17_64 or k141_85_65 | -
2DGULRy: 2-dehydro-L-gulonate reductase (NADPH) | 2-Dehydro-L-gulonate + H+ + Nicotinamide adenine dinucleotide phosphate - reduced -> L-Idonate + Nicotinamide adenine dinucleotide phosphate | cytosol | - | k141_17_64 or k141_85_65 | -
DKGLCNR2x: 2,5-diketo-D-gluconate reductase (NADH) | 2,5-diketo-D-gluconate + H+ + Nicotinamide adenine dinucleotide - reduced -> 5-Dehydro-D-gluconate + Nicotinamide adenine dinucleotide | cytosol | - | k141_17_64 or k141_85_65 | -
DKGLCNR2y: 2,5-diketo-D-gluconate reductase (NADPH) | 2,5-diketo-D-gluconate + H+ + Nicotinamide adenine dinucleotide phosphate - reduced -> 5-Dehydro-D-gluconate + Nicotinamide adenine dinucleotide phosphate | cytosol | 1.1.1.215 | k141_17_64 or k141_85_65 | -
DRBK: Deoxyribokinase | ATP + Deoxyribose -> 2-Deoxy-D-ribose 5-phosphate + ADP + H+ | cytosol | 2.7.1.15 | k141_122_44 or k141_122_45 | -
DRPA: Deoxyribose-phosphate aldolase | 2-Deoxy-D-ribose 5-phosphate -> Acetaldehyde + Glyceraldehyde 3-phosphate | cytosol | 4.1.2.4 | k141_123_143 or k141_27_4 | -
ALDD2y: Aldehyde dehydrogenase (acetaldehyde, NADP) | Acetaldehyde + H2O + Nicotinamide adenine dinucleotide phosphate -> Acetate + 2 H+ + Nicotinamide adenine dinucleotide phosphate - reduced | cytosol | 1.2.1.-, 1.2.1.4, 1.2.1.5 | k141_14_50 or k141_36_77 or k141_72_11 | -
DTARTD: D(-)-tartrate dehydratase | D-tartrate -> H2O + Oxaloacetate | cytosol | 4.2.1.81 | k141_33_103 | -
DXYLTD: D-xylonate dehydratase | D-Xylonate <-> 2-dehydro-3-deoxy-D-arabinonate + H2O | cytosol | - | k141_83_57 | -
F1PP: D-fructose 1-phosphate phosphatase | D-Fructose 1-phosphate + H2O -> D-Fructose + Phosphate | cytosol | - | k141_126_19 or k141_129_67 | -
FCI: L-fucose isomerase | L-Fucose <-> L-fuculose | cytosol | 5.3.1.3 | k141_53_14 | -
FCLK: L-fuculokinase | ATP + L-fuculose -> ADP + L-Fuculose 1-phosphate + H+ | cytosol | 2.7.1.51 | - | -
FFSD: Beta-fructofuranosidase | H2O + Sucrose 6-phosphate -> D-Fructose + D-Glucose 6-phosphate | cytosol | 3.2.1.26 | k141_11_5 or k141_59_5 | -
GALCTD: Galactarate dehydratase | D-Galactarate -> 5-Dehydro-4-deoxy-D-glucarate + H2O | cytosol | 4.2.1.42 | k141_14_1 | -
GLCRAL: 5-dehydro-4-deoxyglucarate aldolase | 5-Dehydro-4-deoxy-D-glucarate -> 2-Hydroxy-3-oxopropanoate + Pyruvate | cytosol | 4.1.2.20 | - | -
HPYRI: Hydroxypyruvate isomerase | Hydroxypyruvate <-> 2-Hydroxy-3-oxopropanoate | cytosol | 5.3.1.22 | - | -
GALCTND: Galactonate dehydratase | D-Galactonate -> 2-Dehydro-3-deoxy-D-galactonate + H2O | cytosol | 4.2.1.140, 4.2.1.6 | - | -
DDGALK: 2-dehydro-3-deoxygalactonokinase | 2-Dehydro-3-deoxy-D-galactonate + ATP -> 2-Dehydro-3-deoxy-D-galactonate 6-phosphate + ADP + H+ | cytosol | 2.7.1.178, 2.7.1.58 | - | -
GALM2pp: Aldose-1-epimerase | Beta D-Galactose -> D-Galactose | periplasm | 5.1.3.3 | k141_38_171 | -
GALS3: A-galactosidase (melibiose) | H2O + Melibiose -> D-Galactose + D-Glucose | cytosol | 3.2.1.22 | k141_115_1 or k141_115_43 or k141_38_5 | -
GALKr: Galactokinase | ATP + D-Galactose <-> ADP + Alpha-D-Galactose 1-phosphate + H+ | cytosol | 2.7.1.6 | k141_89_12 | -
GLTPD: Galactitol-1-phosphate dehydrogenase | Galactitol 1-phosphate + Nicotinamide adenine dinucleotide <-> H+ + Nicotinamide adenine dinucleotide - reduced + D-Tagatose 6-phosphate | cytosol | 1.1.1.251 | k141_38_82 | -
PFK_2: Phosphofructokinase | ATP + D-Tagatose 6-phosphate -> ADP + H+ + D-Tagatose 1,6-biphosphate | cytosol | 2.7.1.11, 2.7.1.144, 2.7.1.56 | k141_129_63 or k141_83_72 | -
GUI1: Glucuronate isomerase (D-glucuronate) | D-Glucuronate <-> D-Fructuronate | cytosol | 5.3.1.12 | k141_63_255 | -
MANAO: Mannonate oxidoreductase | D-Mannonate + Nicotinamide adenine dinucleotide <-> D-Fructuronate + H+ + Nicotinamide adenine dinucleotide - reduced | cytosol | 1.1.1.57 | - | -
GUI2: Glucuronate isomerase (D-galacturonate) | D-Galacturonate <-> D-Tagaturonate | cytosol | 5.3.1.12 | k141_63_255 | -
TAGURr: Tagaturonate reductase | D-Altronate + Nicotinamide adenine dinucleotide <-> H+ + Nicotinamide adenine dinucleotide - reduced + D-Tagaturonate | cytosol | 1.1.1.58 | k141_63_253 | -
HPYRRx: Hydroxypyruvate reductase (NADH) | H+ + Hydroxypyruvate + Nicotinamide adenine dinucleotide - reduced -> (R)-Glycerate + Nicotinamide adenine dinucleotide | cytosol | 1.1.1.26, 1.1.1.29, 1.1.1.81 | k141_129_58 or k141_17_64 or k141_45_79 or k141_85_65 | -
HPYRRy: Hydroxypyruvate reductase (NADPH) | H+ + Hydroxypyruvate + Nicotinamide adenine dinucleotide phosphate - reduced -> (R)-Glycerate + Nicotinamide adenine dinucleotide phosphate | cytosol | 1.1.1.79, 1.1.1.81 | k141_129_58 or k141_17_64 or k141_85_65 | -
INOSR: Ketoinositol reductase | 2-Inosose + H+ + Nicotinamide adenine dinucleotide phosphate - reduced -> Myo-Inositol + Nicotinamide adenine dinucleotide phosphate | cytosol | - | k141_122_122 | -
LACZ: B-galactosidase | H2O + Lactose -> D-Galactose + D-Glucose | cytosol | 3.2.1.108, 3.2.1.23 | k141_33_166 or k141_63_46 or k141_77_9 or k141_79_19 | -
LACZpp: B-galactosidase | H2O + Lactose -> D-Galactose + D-Glucose | periplasm | 3.2.1.108, 3.2.1.23 | k141_38_131 | -
LYXI: Lyxose isomerase | L-Lyxose -> L-Xylulose | cytosol | 5.3.1.- | k141_6_19 | -
XYLK2: L-xylulokinase | ATP + L-Xylulose -> ADP + H+ + L-Xylulose 5-phosphate | cytosol | 2.7.1.53 | - | -
X5PL3E: L-xylulose 5-phosphate 3-epimerase | L-Xylulose 5-phosphate -> L-Ribulose 5-phosphate | cytosol | 5.-.-.-, 5.1.3.22 | - | -
MALDDH: Malate decarboxylating oxidoreductase (decarboxylating) | D-Malate + Nicotinamide adenine dinucleotide -> CO2 + Nicotinamide adenine dinucleotide - reduced + Pyruvate | cytosol | 1.1.1.83 | k141_68_53 | -
MNNH: D-mannonate hydrolyase | D-Mannonate -> 2-Dehydro-3-deoxy-D-gluconate + H2O | cytosol | 4.2.1.8 | k141_36_78 or k141_61_136 | -
OBTFL: 2-Oxobutanoate formate lyase | 2-Oxobutanoate + Coenzyme A -> Formate + Propanoyl-CoA | cytosol | 2.3.1.54 | k141_19_17 or k141_61_144 or (k141_19_17 and k141_19_18) or (k141_61_144 and k141_61_145) | -
PGLYCP: Phosphoglycolate phosphatase | 2-Phosphoglycolate + H2O -> Glycolate + Phosphate | cytosol | 3.1.3.18 | k141_123_32 or k141_75_110 or k141_77_45 | -
PMANM: Phosphomannomutase | D-Mannose 1-phosphate <-> D-Mannose 6-phosphate | cytosol | 5.4.2.8 | k141_17_37 or k141_45_115 | -
MN6PP: Mannose 6-phosphate phosphatase | H2O + D-Mannose 6-phosphate -> D-Mannose + Phosphate | cytosol | - | k141_126_19 or k141_129_67 | -
HEX4: Hexokinase (D-mannose:ATP) | ATP + D-Mannose -> ADP + H+ + D-Mannose 6-phosphate | cytosol | 2.7.1.1, 2.7.1.7 | k141_110_17 or k141_88_3 | -
PPDOy: Propane-1,2-diol:NADP+ 1-oxidoreductase | H+ + D-Lactaldehyde + Nicotinamide adenine dinucleotide phosphate - reduced -> (R)-Propane-1,2-diol + Nicotinamide adenine dinucleotide phosphate | cytosol | 1.1.1 | k141_36_128 | -
PPM: Phosphopentomutase | Alpha-D-Ribose 1-phosphate <-> Alpha-D-Ribose 5-phosphate | cytosol | 5.4.2.2, 5.4.2.7 | k141_17_37 or k141_45_115 | -
R5PP: Ribose 5-phosphate phosphatase | H2O + Alpha-D-Ribose 5-phosphate -> Phosphate + D-Ribose | cytosol | - | k141_126_19 or k141_129_67 | -
RBK: Ribokinase | ATP + D-Ribose -> ADP + H+ + Alpha-D-Ribose 5-phosphate | cytosol | 2.7.1.15 | k141_122_44 or k141_122_45 | -
RMI: L-rhamnose isomerase | L-Rhamnose <-> L-Rhamnulose | cytosol | 5.3.1.14 | k141_6_19 | -
RMK: Rhamnulokinase | ATP + L-Rhamnulose -> ADP + H+ + L-Rhamnulose 1-phosphate | cytosol | 2.7.1.5 | k141_6_18 | -
SUCR: Sucrose hydrolyzing enzyme | H2O + Sucrose -> D-Fructose + D-Glucose | cytosol | 2.4.1.10, 2.4.1.4, 2.4.1.9, 3.2.1.10, 3.2.1.20, 3.2.1.26, 3.2.1.48 | k141_11_5 or k141_38_5 or k141_59_5 | -
TRE6PH: Trehalose-6-phosphate hydrolase | H2O + Alpha,alpha'-Trehalose 6-phosphate -> D-Glucose 6-phosphate + D-Glucose | cytosol | 3.2.1.122, 3.2.1.93 | k141_38_5 or k141_93_55 | -
UACGAMPpp: UDP-N-acetyl-D-glucosamine pyrophosphohydrolase (periplasm) | H2O + UDP-N-acetyl-D-glucosamine -> N-Acetyl-D-glucosamine 1-phosphate + 2 H+ + UMP | periplasm | 3.6.1.45 | k141_88_13 | -
ACGAM1PPpp: N-acetyl-D-glucosamine 1-phosphatase (periplasm) | N-Acetyl-D-glucosamine 1-phosphate + H2O -> N-Acetyl-D-glucosamine + Phosphate | periplasm | 3.1.3.10 | - | -
UDPG4E: UDPglucose 4-epimerase | UDPglucose <-> UDPgalactose | cytosol | 5.1.3.2 | k141_71_66 or k141_83_121 or k141_83_192 or k141_85_12 or k141_85_172 | -
VCOAD: Acyl-CoA dehydrogenase (pentanoyl-CoA) | Flavin adenine dinucleotide oxidized + Pentanoyl-CoA <-> Flavin adenine dinucleotide reduced + Pent-2-enoyl-CoA | cytosol | - | k141_68_3 | -
XYLI1: Xylose isomerase | D-Xylose <-> D-Xylulose | cytosol | 5.3.1.5 | k141_63_438 | -
XYLK: Xylulokinase | ATP + D-Xylulose -> ADP + H+ + D-Xylulose 5-phosphate | cytosol | 2.7.1.17 | k141_123_141 or k141_125_2 or k141_63_439 | -
PACCOAL: Phenylacetate-CoA ligase | ATP + Coenzyme A + Phenylacetic acid -> AMP + Phenylacetyl-CoA + Diphosphate | cytosol | 6.2.1.30 | k141_51_47 | -
PACOAT: Phenylacetyl-CoA thioesterase | H2O + Phenylacetyl-CoA -> Coenzyme A + H+ + Phenylacetic acid | cytosol | - | - | -

Genes: k141_61_166, k141_14_50, k141_17_64, k141_85_65, k141_27_36, k141_126_10, k141_38_5, k141_6_9, k141_61_133, k141_38_111, k141_75_132, k141_38_82, k141_6_22, k141_83_290, k141_36_77, k141_72_11, k141_112_44, k141_58_14, k141_38_100, k141_49_63, k141_14_1, k141_33_211, k141_110_17, k141_52_7, k141_53_14, k141_125_3, k141_36_27, k141_55_6, k141_85_173, k141_85_37, k141_88_6, k141_14_3, k141_71_42, k141_36_128, k141_122_44, k141_122_45, k141_123_143, k141_27_4, k141_33_103, k141_83_57, k141_126_19, k141_129_67, k141_125_4, k141_11_5, k141_59_5, k141_83_13, k141_111_11, k141_89_12, k141_38_171, k141_115_1, k141_115_43, k141_123_141, k141_53_12, k141_63_255, k141_88_3, k141_59_7, k141_129_58, k141_45_79, k141_122_122, k141_33_166, k141_63_46, k141_77_9, k141_79_19, k141_38_131, k141_6_19, k141_68_53, k141_122_22, k141_15_23, k141_51_23, k141_89_15, k141_16_4, k141_83_65, k141_83_63, k141_129_131, k141_26_2, k141_8_8, k141_93_31, k141_93_32, k141_83_46, k141_83_45, k141_36_78, k141_61_136, k141_93_55, k141_19_17, k141_61_144, k141_19_18, k141_61_145, k141_115_79, k141_51_47, k141_129_63, k141_83_72, k141_123_32, k141_75_110, k141_77_45, k141_120_23, k141_17_37, k141_45_115, k141_83_9, k141_38_10, k141_38_11, k141_83_293, k141_125_2, k141_63_439, k141_6_18, k141_45_111, k141_6_21, k141_63_253, k141_93_26, k141_88_13, k141_71_66, k141_83_121, k141_83_192, k141_85_12, k141_85_172, k141_68_3, k141_63_438